One subsystem of AGORA2 Bacillus cereus VD166, a genome-scale metabolic model of Bacillus cereus VD166, version 2.01: 18 reactions and 21 genes.

1. 1-deoxy-D-xylulose 5-phosphate synthase, EC 4.1.3.37
   Glyceraldehyde 3-phosphate + H+ + Pyruvate -> CO2 + 1-deoxy-D-xylulose 5-phosphate  (cytosol)
   Genes: 1053240.3.692.peg

2. 1-deoxy-D-xylulose reductoisomerase, reversible, EC 1.1.1.267
   1-deoxy-D-xylulose 5-phosphate + H+ + NADPH <-> 2-C-methyl-D-erythritol 4-phosphate + NADP+  (cytosol)
   Genes: (IK9_RS05430 or IK9_RS08200) or (WP_000790373.1 or WP_000241787.1)

3. 2-C-methyl-D-erythritol 4-phosphate cytidylyltransferase, EC 2.7.7.60
   2-C-methyl-D-erythritol 4-phosphate + CTP + H+ -> 4-(cytidine 5-diphospho)-2-C-methyl-D-erythritol + Diphosphate  (cytosol)
   Genes: IK9_RS25870 or WP_000288284.1

4. 4-(cytidine 5-diphospho)-2-C-methyl-D-erythritol kinase, EC 2.7.1.148
   4-(cytidine 5-diphospho)-2-C-methyl-D-erythritol + ATP -> 2-phospho-4-(cytidine 5-diphospho)-2-C-methyl-D-erythritol + ADP + H+  (cytosol)
   Genes: IK9_RS23635

5. 2-C-methyl-D-erythritol 2,4-cyclodiphosphate synthase, EC 4.6.1.12
   2-phospho-4-(cytidine 5-diphospho)-2-C-methyl-D-erythritol -> 2-C-methyl-D-erythritol 2,4-cyclodiphosphate + CMP  (cytosol)
   Genes: IK9_RS25865 or WP_000488386.1

6. 2C-methyl-D-erythritol 2,4 cyclodiphosphate dehydratase, EC 1.17.7.1
   2-C-methyl-D-erythritol 2,4-cyclodiphosphate + NADH -> 1-hydroxy-2-methyl-2-(E)-butenyl 4-diphosphate + H2O + NAD+  (cytosol)
   Genes: IK9_RS03080

7. 1-hydroxy-2-methyl-2-(E)-butenyl 4-diphosphate reductase (dmpp), EC 1.17.1.2
   1-hydroxy-2-methyl-2-(E)-butenyl 4-diphosphate + H+ + NADH -> Dimethylallyl diphosphate + H2O + NAD+  (cytosol)
   Genes: IK9_RS03035 or WP_000706662.1

8. 4-hydroxy-3-methylbut-2-enyl diphosphate reductase (NADP), reversible, EC 1.17.1.2
   1-hydroxy-2-methyl-2-(E)-butenyl 4-diphosphate + H+ + NADPH <-> Dimethylallyl diphosphate + H2O + NADP+  (cytosol)
   Genes: IK9_RS03035 or WP_000706662.1

9. dimethylallyl-diphosphate:leachianone-G 2-dimethylallyltransferase
   Dimethylallyl diphosphate + Leachianone G <-> Diphosphate + Sophoraflavanone G  (cytosol)
   Genes: IK9_RS05960

10. dimethylallyl-diphosphate:naringenin 8-dimethylallyltransferase
   Dimethylallyl diphosphate + Naringenin <-> Flavaprenin + Diphosphate  (cytosol)
   Genes: WP_000526090.1 or IK9_RS00195 or IK9_RS09150

11. 1-hydroxy-2-methyl-2-(E)-butenyl 4-diphosphate reductase (ipdp), EC 1.17.1.2
   1-hydroxy-2-methyl-2-(E)-butenyl 4-diphosphate + H+ + NADH -> H2O + Isopentenyl diphosphate + NAD+  (cytosol)
   Genes: WP_000706662.1 or IK9_RS03035

12. geranylgeranyltranstransferase, EC 2.5.1.81
   2-trans,6-trans,10-trans-geranylgeranyl diphosphate(3-) + Isopentenyl diphosphate -> all-trans-Pentaprenyl diphosphate + Diphosphate  (cytosol)
   Genes: (IK9_RS16715 or WP_000776077.1) or IK9_RS16725

13. trans-pentaprenyltranstransferase, EC 2.5.1.90
   Isopentenyl diphosphate + all-trans-Pentaprenyl diphosphate -> all-trans-Hexaprenyl diphosphate + Diphosphate  (cytosol)
   Genes: (WP_000776077.1 or IK9_RS16715) or IK9_RS16725

14. trans-hexaprenyltranstransferase, EC 2.5.1.30
   all-trans-Hexaprenyl diphosphate + Isopentenyl diphosphate -> all-trans-Heptaprenyl diphosphate + Diphosphate  (cytosol)
   Genes: (IK9_RS16715 or WP_000776077.1) and IK9_RS16725

15. all-trans-Heptaprenyltransferase, EC 2.5.1.90
   all-trans-Heptaprenyl diphosphate + Isopentenyl diphosphate -> all-trans-Octaprenyl diphosphate + Diphosphate  (cytosol)

16. prenyl transferase, EC 2.5.1.30
   Farnesyl diphosphate + 4 Isopentenyl diphosphate -> all-trans-Heptaprenyl diphosphate + 4 Diphosphate  (cytosol)

17. isopentenyl-diphosphateNAD(P)+ oxidoreductase, EC 1.17.1.2
   1-hydroxy-2-methyl-2-(E)-butenyl 4-diphosphate + H+ + NADPH -> H2O + Isopentenyl diphosphate + NADP+  (cytosol)
   Genes: IK9_RS03035 or WP_000706662.1

18. S-prenyl-L-cysteine:oxygen oxidoreductase
   H2O + O2 + Prenyl-L-cysteine -> L-cysteine + Hydrogen peroxide + Prenal  (cytosol)
   Genes: WP_001291897.1

Subsystem: Terpenoid backbone biosynthesis